Reactions with no subsystem in Streptococcus sp SK140
Subsystem of AGORA2 Streptococcus sp SK140, a genome-scale metabolic model of Streptococcus sp SK140, version 2.01. It holds 2 reactions and 5 genes.

reaction | equation | compartment | EC | gene rule | PMID
ATP synthase (four protons for one ATP) | ADP [cytosol] + 4 H+ [extracellular space] + phosphate [cytosol] -> ATP [cytosol] + H2O [cytosol] + 3 H+ [cytosol] | several | 3.6.3.14 | unknown gene and HMPREF1116_RS09675 and HMPREF1116_RS09680 and HMPREF1116_RS09665 and HMPREF1116_RS09670 and unknown genes and HMPREF1116_RS09685 and unknown gene | -
bio1 | 0.0030965 10-Formyltetrahydrofolate + 0.0030965 2-Demethylmenaquinone 8 + 0.0030965 5-Methyltetrahydrofolate + 0.0030965 acyl carrier protein + 0.025011 Peptidoglycan polymer (n subunits) + 0.0030965 Adenosylcobalamin + 0.42793 L-alanine + 0.0030965 S-Adenosyl-L-methionine + 0.2467 L-arginine + 0.20083 L-asparagine + 0.20083 L-aspartate + 40.1102 ATP + 0.0030965 calcium(2+) + 0.0030965 Chloride + 0.010648 cardiolipin (tetraoctadecanoyl, n-C18:0) + 0.010648 cardiolipin (14-methyl-hexadecanoyl, anteiso-C17) + 0.010648 cardiolipin (15-methyl-hexadecanoyl, iso-C17) + 0.0030965 CoA + 0.0030965 Co2+ + 0.084104 CTP + 0.0030965 Cu2+ + 0.076147 L-cysteine + 0.019419 dATP + 0.012626 dCTP + 0.012626 dGTP + DNA replication + 0.019419 dTTP + 0.0030965 FAD + 0.0030965 Fe2+ + 0.0030965 Fe3+ + 0.21909 L-glutamine + 0.21909 L-glutamate + 0.50987 Glycine + 0.001806 glycerol teichoic acid (n=45), linked, unsubstituted + 0.001806 glycerol teichoic acid (n=45), linked, D-ala substituted + 0.001806 glycerol teichoic acid (n=45), linked, glucose substituted + 0.0030965 Reduced glutathione + 0.13541 GTP + 35.5403 H2O + 0.079264 L-histidine + 0.2418 L-isoleucine + 0.0030965 potassium + 0.37539 L-leucine + 0.28544 L-lysine + 0.1278 L-methionine + 0.0030965 magnesium + 0.0030965 Mn2+ + 0.0030965 Menaquinone 8 + 0.0030965 NAD+ + 0.0030965 NADP+ + 0.010648 phosphatidylethanolamine (dioctadecanoyl, n-C18:0) + 0.010648 Phosphatidylethanolamine (14-methyl-hexadecanoyl, anteiso-C17) + 0.010648 Phosphatidylethanolamine (15-methyl-hexadecanoyl, iso-C17) + 0.010648 Phosphatidylglycerol (dioctadecanoyl, n-C18:0) + 0.010648 Phosphatidylglycerol (14-methyl-hexadecanoyl, anteiso-C17) + 0.010648 Phosphatidylglycerol (15-methyl-hexadecanoyl, iso-C17) + 0.15452 L-phenylalanine + 0.0030965 Protoheme + 0.18435 L-proline + Protein biosynthesis + 0.0030965 Putrescine + 0.0030965 Pyridoxal 5-phosphate + 0.0030965 Ubiquinone-8 + 0.0030965 Riboflavin + RNA transcription + 0.17946 L-serine + 0.0030965 Siroheme + 0.0030965 sulfate + 0.0030965 Spermidine + 0.001885 minor teichoic acid (acetylgalactosamine glucose phosphate, n=30) + 0.0030965 5,6,7,8-Tetrahydrofolate + 0.0030965 Thiamine diphosphate + 0.21107 L-threonine + 0.047202 L-tryptophan + 0.12068 L-tyrosine + 0.025011 Undecaprenyl diphosphate + 0.090832 UTP + 0.35223 L-valine + 0.0030965 Zinc -> 0.025011 Peptidoglycan polymer (n-1 subunits) + 40 ADP + 0.0030965 apoprotein + Produced biomass + 0.0030965 Cobinamide + 0.0030965 5,6-Dimethylbenzimidazole + 40 H+ + 39.9969 phosphate + 0.48461 Diphosphate | cytosol | - | - | -